azospira_genomic (mishakula-group/community_sampling): adenine salvage
Organism: an organism or community that the file does not name
7 reactions and 1 gene.
The model file names no subsystems; reactions are grouped by the subsystem or pathway that their identifiers have in BiGG, VMH, KEGG or MetaCyc, so a group may be only a fragment of its pathway.

reaction | equation | compartment | EC | gene rule | PMID
AMP:diphosphate phospho-D-ribosyltransferase | Adenine0 [oryzae_c] + PRPP0 [oryzae_c] + 0.01 oryzae_ADPT_oryzae_c lower bound [fraction_reaction] -> PPi0 [oryzae_c] + H+0 [oryzae_c] + AMP0 [oryzae_c] | several | 2.4.2.7 | oryzae_NC_016616_1_2863028_2863546 | -
adenine phosphoribosyltransferase | PPi0 [oryzae_c] + H+0 [oryzae_c] + AICAR0 [oryzae_c] + 0.01 oryzae_ADPT2_oryzae_c upper bound [fraction_reaction] <-> PRPP0 [oryzae_c] + 5-Amino-4-imidazolecarboxyamide0 [oryzae_c] + 0.01 oryzae_ADPT2_oryzae_c lower bound [fraction_reaction] | several | 2.4.2.7 | oryzae_NC_016616_1_2863028_2863546 | -
IMP:diphosphate phospho-D-ribosyltransferase | PRPP0 [oryzae_c] + HYXN0 [oryzae_c] + 0.01 oryzae_HXPRT_oryzae_c lower bound [fraction_reaction] -> PPi0 [oryzae_c] + H+0 [oryzae_c] + IMP0 [oryzae_c] | several | 2.4.2.8 | - | -
6-thioinosine 5'-monophosphate:diphosphate phospho-D-ribosyltransferase | PRPP0 [oryzae_c] + Mercaptopurine0 [oryzae_c] + 0.01 oryzae__6MPURPRT_oryzae_c upper bound [fraction_reaction] <-> PPi0 [oryzae_c] + 6-Thioinosine 5'-monophosphate0 [oryzae_c] + 0.01 oryzae__6MPURPRT_oryzae_c lower bound [fraction_reaction] | several | 2.4.2.8 | - | -
6-thioguanosine monophosphate:diphosphate phospho-D-ribosyltransferase | PRPP0 [oryzae_c] + Thioguanine0 [oryzae_c] + 0.01 oryzae_TGUAPRT_oryzae_c upper bound [fraction_reaction] <-> PPi0 [oryzae_c] + 6-Thioguanosine monophosphate0 [oryzae_c] + 0.01 oryzae_TGUAPRT_oryzae_c lower bound [fraction_reaction] | several | 2.4.2.8 | - | -
GMP:diphosphate 5-phospho-alpha-D-ribosyltransferase | PRPP0 [oryzae_c] + Guanine0 [oryzae_c] + 0.01 oryzae_GPAR_oryzae_c lower bound [fraction_reaction] -> PPi0 [oryzae_c] + H+0 [oryzae_c] + GMP0 [oryzae_c] | several | 2.4.2.7 | oryzae_NC_016616_1_2863028_2863546 | -
XMP:pyrophosphate phosphoribosyltransferase | PRPP0 [oryzae_c] + XAN0 [oryzae_c] + 0.01 oryzae_XPPT_oryzae_c lower bound [fraction_reaction] -> PPi0 [oryzae_c] + H+0 [oryzae_c] + XMP0 [oryzae_c] | several | 2.4.2.8 | - | -